Lysine Biosynthesis in Thermotoga maritima MSB8
Subsystem of Result_T_maritima_iTZ479 (ankueken/SCC), a genome-scale metabolic model of Thermotoga maritima MSB8. It holds 11 reactions and 7 genes.

1. dihydrodipicolinate synthase (DHDPS)
   L-Aspartate 4-semialdehyde + Pyruvate → 2,3-Dihydrodipicolinate + H+ + 2 H2O  (cytosol)
   Genes: TM_1521

2. dihydrodipicolinate reductase (NADH) reversible (DHDPRx_r), EC 1.3.1.26
   2,3-Dihydrodipicolinate + H+ + Nicotinamide adenine dinucleotide - reduced → Nicotinamide adenine dinucleotide + 2,3,4,5-Tetrahydrodipicolinate  (cytosol)
   Genes: TM_1520

3. dihydrodipicolinate reductase (NADH) reversible (DHDPRx_r_rev)
   Nicotinamide adenine dinucleotide + 2,3,4,5-Tetrahydrodipicolinate → 2,3-Dihydrodipicolinate + H+ + Nicotinamide adenine dinucleotide - reduced  (cytosol)
   Genes: TM_1520

4. L-2,3,4,5-tetrahydrodipicolinate N2-acetyltransferase (THPAT), EC 2.3.1.-, 2.3.1.89
   Acetyl-CoA + H2O + 2,3,4,5-Tetrahydrodipicolinate → Coenzyme A + N-Acetyl-L-2-amino-6-oxopimelate  (cytosol)
   Genes: TM_1519

5. e N-acetyl-L,L-diaminopimelate aminotransferase (ADAPAT), EC 2.6.1.-
   L-Glutamate + N-Acetyl-L-2-amino-6-oxopimelate → 2-Oxoglutarate + N6-Acetyl-LL-2,6-diaminoheptanedioate  (cytosol)
   Genes: TM_1785

6. e N-acetyl-L,L-diaminopimelate aminotransferase (ADAPAT_rev), EC 2.6.1.-
   2-Oxoglutarate + N6-Acetyl-LL-2,6-diaminoheptanedioate → L-Glutamate + N-Acetyl-L-2-amino-6-oxopimelate  (cytosol)
   Genes: TM_1785

7. N-acetyl-L,L-diaminopimelate deacetylase (DAPDA), EC 3.5.1.47
   H2O + N6-Acetyl-LL-2,6-diaminoheptanedioate → LL-2,6-Diaminoheptanedioate + Acetate  (cytosol)
   Genes: TM_1516

8. N-acetyl-L,L-diaminopimelate deacetylase (DAPDA_rev), EC 3.5.1.47
   LL-2,6-Diaminoheptanedioate + Acetate → H2O + N6-Acetyl-LL-2,6-diaminoheptanedioate  (cytosol)
   Genes: TM_1516

9. diaminopimelate epimerase (DAPE), EC 5.1.1.7
   LL-2,6-Diaminoheptanedioate → meso-2,6-Diaminoheptanedioate  (cytosol)
   Genes: TM_1522

10. diaminopimelate decarboxylase (DAPDC), EC 4.1.1.20
   meso-2,6-Diaminoheptanedioate + H+ → CO2 + L-Lysine  (cytosol)
   Genes: TM_1517

11. diaminopimelate epimerase (DAPE_rev), EC 5.1.1.7
   meso-2,6-Diaminoheptanedioate → LL-2,6-Diaminoheptanedioate  (cytosol)
   Genes: TM_1522

Genes: TM_1785, TM_1516, TM_1517, TM_1522, TM_1520, TM_1521, TM_1519